One subsystem of v4.1.2 (JBiaggi/GECKO), a genome-scale metabolic model of Yarrowia lipolytica: 233 reactions and 25 genes (part 2 of 3).

82. aldehyde dehydrogenase (isoamyl alcohol, NAD), EC 1.1.1.-, 1.1.1.1, 1.1.1.284
   0.00624241 prot_Q6CGX5 + 3-methylbutanal + H+ + NADH -> isoamylol + NAD  (cytoplasm)
   Genes: YALI0A15147g
   Evidence: PMID 12702265
   KEGG R05685
   Note: Reaction included due to orthology with S. cerevisiae gene, added by getModelFromHomology

83. aldehyde dehydrogenase (isoamyl alcohol, NAD), EC 1.1.1.-, 1.1.1.1, 1.1.1.284
   0.00625338 prot_Q6CGT5 + 3-methylbutanal + H+ + NADH -> isoamylol + NAD  (cytoplasm)
   Genes: YALI0A16379g
   Evidence: PMID 12702265
   KEGG R05685
   Note: Reaction included due to orthology with S. cerevisiae gene, added by getModelFromHomology

84. aldehyde dehydrogenase (isoamyl alcohol, NAD), EC 1.1.1.-, 1.1.1.1, 1.1.1.284
   0.00626569 prot_Q6C7T0 + 3-methylbutanal + H+ + NADH -> isoamylol + NAD  (cytoplasm)
   Genes: YALI0D25630g
   Evidence: PMID 12702265
   KEGG R05685
   Note: Reaction included due to orthology with S. cerevisiae gene, added by getModelFromHomology

85. aldehyde dehydrogenase (isoamyl alcohol, NAD), EC 1.1.1.-, 1.1.1.1, 1.1.1.284
   0.00633759 prot_Q6C6P0 + 3-methylbutanal + H+ + NADH -> isoamylol + NAD  (cytoplasm)
   Genes: YALI0E07766g
   Evidence: PMID 12702265
   KEGG R05685
   Note: Reaction included due to orthology with S. cerevisiae gene, added by getModelFromHomology

86. aldehyde dehydrogenase (isoamyl alcohol, NAD), EC 1.1.1.-, 1.1.1.1, 1.1.1.284
   0.00629725 prot_F2Z678 + 3-methylbutanal + H+ + NADH -> isoamylol + NAD  (cytoplasm)
   Genes: YALI0E17787g
   Evidence: PMID 12702265
   KEGG R05685
   Note: Reaction included due to orthology with S. cerevisiae gene, added by getModelFromHomology

87. aldehyde dehydrogenase (isoamyl alcohol, NAD), EC 1.1.1.-, 1.1.1.1, 1.1.1.284
   0.32533 prot_Q6C297 + 3-methylbutanal + H+ + NADH -> isoamylol + NAD  (cytoplasm)
   Genes: YALI0F09603g
   Evidence: PMID 12702265
   KEGG R05685
   Note: Reaction included due to orthology with S. cerevisiae gene, added by getModelFromHomology

88. aldehyde dehydrogenase (isoamyl alcohol, NAD), EC 1.1.1.1
   0.00624241 prot_Q6CGX5 [cytoplasm] + 3-methylbutanal [mitochondrion] + H+ [mitochondrion] + NADH [mitochondrion] -> isoamylol [mitochondrion] + NAD [mitochondrion]
   Genes: YALI0A15147g
   Evidence: PMID 12499363
   KEGG R05685
   Note: Reaction included due to orthology with S. cerevisiae gene, added by getModelFromHomology

89. aldehyde dehydrogenase (isoamyl alcohol, NAD), EC 1.1.1.1
   0.00625338 prot_Q6CGT5 [cytoplasm] + 3-methylbutanal [mitochondrion] + H+ [mitochondrion] + NADH [mitochondrion] -> isoamylol [mitochondrion] + NAD [mitochondrion]
   Genes: YALI0A16379g
   Evidence: PMID 12499363
   KEGG R05685
   Note: Reaction included due to orthology with S. cerevisiae gene, added by getModelFromHomology

90. aldehyde dehydrogenase (isoamyl alcohol, NAD), EC 1.1.1.1
   0.00626569 prot_Q6C7T0 [cytoplasm] + 3-methylbutanal [mitochondrion] + H+ [mitochondrion] + NADH [mitochondrion] -> isoamylol [mitochondrion] + NAD [mitochondrion]
   Genes: YALI0D25630g
   Evidence: PMID 12499363
   KEGG R05685
   Note: Reaction included due to orthology with S. cerevisiae gene, added by getModelFromHomology

91. aldehyde dehydrogenase (isoamyl alcohol, NAD), EC 1.1.1.1
   0.00633759 prot_Q6C6P0 [cytoplasm] + 3-methylbutanal [mitochondrion] + H+ [mitochondrion] + NADH [mitochondrion] -> isoamylol [mitochondrion] + NAD [mitochondrion]
   Genes: YALI0E07766g
   Evidence: PMID 12499363
   KEGG R05685
   Note: Reaction included due to orthology with S. cerevisiae gene, added by getModelFromHomology

92. aldehyde dehydrogenase (isoamyl alcohol, NAD), EC 1.1.1.1
   0.00629725 prot_F2Z678 [cytoplasm] + 3-methylbutanal [mitochondrion] + H+ [mitochondrion] + NADH [mitochondrion] -> isoamylol [mitochondrion] + NAD [mitochondrion]
   Genes: YALI0E17787g
   Evidence: PMID 12499363
   KEGG R05685
   Note: Reaction included due to orthology with S. cerevisiae gene, added by getModelFromHomology

93. aldehyde dehydrogenase (isobutyl alcohol, NAD), EC 1.1.1.-, 1.1.1.1, 1.1.1.284
   0.00624241 prot_Q6CGX5 + H+ + isobutyraldehyde + NADH -> isobutanol + NAD  (cytoplasm)
   Genes: YALI0A15147g
   Evidence: PMID 12702265
   Note: Reaction included due to orthology with S. cerevisiae gene, added by getModelFromHomology

94. aldehyde dehydrogenase (isobutyl alcohol, NAD), EC 1.1.1.-, 1.1.1.1, 1.1.1.284
   0.00625338 prot_Q6CGT5 + H+ + isobutyraldehyde + NADH -> isobutanol + NAD  (cytoplasm)
   Genes: YALI0A16379g
   Evidence: PMID 12702265
   Note: Reaction included due to orthology with S. cerevisiae gene, added by getModelFromHomology

95. aldehyde dehydrogenase (isobutyl alcohol, NAD), EC 1.1.1.-, 1.1.1.1, 1.1.1.284
   0.00626569 prot_Q6C7T0 + H+ + isobutyraldehyde + NADH -> isobutanol + NAD  (cytoplasm)
   Genes: YALI0D25630g
   Evidence: PMID 12702265
   Note: Reaction included due to orthology with S. cerevisiae gene, added by getModelFromHomology

96. aldehyde dehydrogenase (isobutyl alcohol, NAD), EC 1.1.1.-, 1.1.1.1, 1.1.1.284
   0.00633759 prot_Q6C6P0 + H+ + isobutyraldehyde + NADH -> isobutanol + NAD  (cytoplasm)
   Genes: YALI0E07766g
   Evidence: PMID 12702265
   Note: Reaction included due to orthology with S. cerevisiae gene, added by getModelFromHomology

97. aldehyde dehydrogenase (isobutyl alcohol, NAD), EC 1.1.1.-, 1.1.1.1, 1.1.1.284
   0.00629725 prot_F2Z678 + H+ + isobutyraldehyde + NADH -> isobutanol + NAD  (cytoplasm)
   Genes: YALI0E17787g
   Evidence: PMID 12702265
   Note: Reaction included due to orthology with S. cerevisiae gene, added by getModelFromHomology

98. aldehyde dehydrogenase (isobutyl alcohol, NAD), EC 1.1.1.-, 1.1.1.1, 1.1.1.284
   0.32533 prot_Q6C297 + H+ + isobutyraldehyde + NADH -> isobutanol + NAD  (cytoplasm)
   Genes: YALI0F09603g
   Evidence: PMID 12702265
   Note: Reaction included due to orthology with S. cerevisiae gene, added by getModelFromHomology

99. aldehyde dehydrogenase (isobutyl alcohol, NAD), EC 1.1.1.1
   0.00624241 prot_Q6CGX5 [cytoplasm] + H+ [mitochondrion] + isobutyraldehyde [mitochondrion] + NADH [mitochondrion] -> isobutanol [mitochondrion] + NAD [mitochondrion]
   Genes: YALI0A15147g
   Evidence: PMID 12499363
   Note: Reaction included due to orthology with S. cerevisiae gene, added by getModelFromHomology

100. aldehyde dehydrogenase (isobutyl alcohol, NAD), EC 1.1.1.1
   0.00625338 prot_Q6CGT5 [cytoplasm] + H+ [mitochondrion] + isobutyraldehyde [mitochondrion] + NADH [mitochondrion] -> isobutanol [mitochondrion] + NAD [mitochondrion]
   Genes: YALI0A16379g
   Evidence: PMID 12499363
   Note: Reaction included due to orthology with S. cerevisiae gene, added by getModelFromHomology

101. aldehyde dehydrogenase (isobutyl alcohol, NAD), EC 1.1.1.1
   0.00626569 prot_Q6C7T0 [cytoplasm] + H+ [mitochondrion] + isobutyraldehyde [mitochondrion] + NADH [mitochondrion] -> isobutanol [mitochondrion] + NAD [mitochondrion]
   Genes: YALI0D25630g
   Evidence: PMID 12499363
   Note: Reaction included due to orthology with S. cerevisiae gene, added by getModelFromHomology

102. aldehyde dehydrogenase (isobutyl alcohol, NAD), EC 1.1.1.1
   0.00633759 prot_Q6C6P0 [cytoplasm] + H+ [mitochondrion] + isobutyraldehyde [mitochondrion] + NADH [mitochondrion] -> isobutanol [mitochondrion] + NAD [mitochondrion]
   Genes: YALI0E07766g
   Evidence: PMID 12499363
   Note: Reaction included due to orthology with S. cerevisiae gene, added by getModelFromHomology

103. aldehyde dehydrogenase (isobutyl alcohol, NAD), EC 1.1.1.1
   0.00629725 prot_F2Z678 [cytoplasm] + H+ [mitochondrion] + isobutyraldehyde [mitochondrion] + NADH [mitochondrion] -> isobutanol [mitochondrion] + NAD [mitochondrion]
   Genes: YALI0E17787g
   Evidence: PMID 12499363
   Note: Reaction included due to orthology with S. cerevisiae gene, added by getModelFromHomology

104. aldehyde dehydrogenase (tryptophol, NAD), EC 1.1.1.-, 1.1.1.1, 1.1.1.284
   0.00624241 prot_Q6CGX5 + H+ + indol-3-ylacetaldehyde + NADH -> NAD + tryptophol  (cytoplasm)
   Genes: YALI0A15147g
   Evidence: PMID 12702265
   KEGG R02679
   Note: Reaction included due to orthology with S. cerevisiae gene, added by getModelFromHomology

105. aldehyde dehydrogenase (tryptophol, NAD), EC 1.1.1.-, 1.1.1.1, 1.1.1.284
   0.00625338 prot_Q6CGT5 + H+ + indol-3-ylacetaldehyde + NADH -> NAD + tryptophol  (cytoplasm)
   Genes: YALI0A16379g
   Evidence: PMID 12702265
   KEGG R02679
   Note: Reaction included due to orthology with S. cerevisiae gene, added by getModelFromHomology

106. aldehyde dehydrogenase (tryptophol, NAD), EC 1.1.1.-, 1.1.1.1, 1.1.1.284
   0.00626569 prot_Q6C7T0 + H+ + indol-3-ylacetaldehyde + NADH -> NAD + tryptophol  (cytoplasm)
   Genes: YALI0D25630g
   Evidence: PMID 12702265
   KEGG R02679
   Note: Reaction included due to orthology with S. cerevisiae gene, added by getModelFromHomology

107. aldehyde dehydrogenase (tryptophol, NAD), EC 1.1.1.-, 1.1.1.1, 1.1.1.284
   0.00633759 prot_Q6C6P0 + H+ + indol-3-ylacetaldehyde + NADH -> NAD + tryptophol  (cytoplasm)
   Genes: YALI0E07766g
   Evidence: PMID 12702265
   KEGG R02679
   Note: Reaction included due to orthology with S. cerevisiae gene, added by getModelFromHomology

108. aldehyde dehydrogenase (tryptophol, NAD), EC 1.1.1.-, 1.1.1.1, 1.1.1.284
   0.00629725 prot_F2Z678 + H+ + indol-3-ylacetaldehyde + NADH -> NAD + tryptophol  (cytoplasm)
   Genes: YALI0E17787g
   Evidence: PMID 12702265
   KEGG R02679
   Note: Reaction included due to orthology with S. cerevisiae gene, added by getModelFromHomology

109. aldehyde dehydrogenase (tryptophol, NAD), EC 1.1.1.-, 1.1.1.1, 1.1.1.284
   0.32533 prot_Q6C297 + H+ + indol-3-ylacetaldehyde + NADH -> NAD + tryptophol  (cytoplasm)
   Genes: YALI0F09603g
   Evidence: PMID 12702265
   KEGG R02679
   Note: Reaction included due to orthology with S. cerevisiae gene, added by getModelFromHomology

110. aldehyde dehydrogenase (tryptophol, NAD), EC 1.1.1.1
   0.00624241 prot_Q6CGX5 [cytoplasm] + H+ [mitochondrion] + indol-3-ylacetaldehyde [mitochondrion] + NADH [mitochondrion] -> NAD [mitochondrion] + tryptophol [mitochondrion]
   Genes: YALI0A15147g
   Evidence: PMID 12499363
   KEGG R02679
   Note: Reaction included due to orthology with S. cerevisiae gene, added by getModelFromHomology

111. aldehyde dehydrogenase (tryptophol, NAD), EC 1.1.1.1
   0.00625338 prot_Q6CGT5 [cytoplasm] + H+ [mitochondrion] + indol-3-ylacetaldehyde [mitochondrion] + NADH [mitochondrion] -> NAD [mitochondrion] + tryptophol [mitochondrion]
   Genes: YALI0A16379g
   Evidence: PMID 12499363
   KEGG R02679
   Note: Reaction included due to orthology with S. cerevisiae gene, added by getModelFromHomology

112. aldehyde dehydrogenase (tryptophol, NAD), EC 1.1.1.1
   0.00626569 prot_Q6C7T0 [cytoplasm] + H+ [mitochondrion] + indol-3-ylacetaldehyde [mitochondrion] + NADH [mitochondrion] -> NAD [mitochondrion] + tryptophol [mitochondrion]
   Genes: YALI0D25630g
   Evidence: PMID 12499363
   KEGG R02679
   Note: Reaction included due to orthology with S. cerevisiae gene, added by getModelFromHomology

113. aldehyde dehydrogenase (tryptophol, NAD), EC 1.1.1.1
   0.00633759 prot_Q6C6P0 [cytoplasm] + H+ [mitochondrion] + indol-3-ylacetaldehyde [mitochondrion] + NADH [mitochondrion] -> NAD [mitochondrion] + tryptophol [mitochondrion]
   Genes: YALI0E07766g
   Evidence: PMID 12499363
   KEGG R02679
   Note: Reaction included due to orthology with S. cerevisiae gene, added by getModelFromHomology

114. aldehyde dehydrogenase (tryptophol, NAD), EC 1.1.1.1
   0.00629725 prot_F2Z678 [cytoplasm] + H+ [mitochondrion] + indol-3-ylacetaldehyde [mitochondrion] + NADH [mitochondrion] -> NAD [mitochondrion] + tryptophol [mitochondrion]
   Genes: YALI0E17787g
   Evidence: PMID 12499363
   KEGG R02679
   Note: Reaction included due to orthology with S. cerevisiae gene, added by getModelFromHomology

115. Aminobutyraldehyde dehydrogenase, EC 1.2.1.5
   0.471204 prot_Q6CD79 [cytoplasm] + 4-aminobutanal [mitochondrion] + H2O [mitochondrion] + NAD [mitochondrion] -> gamma-aminobutyrate [mitochondrion] + 2 H+ [mitochondrion] + NADH [mitochondrion]
   Genes: YALI0C03025g
   KEGG R02549

116. Aminobutyraldehyde dehydrogenase, EC 1.2.1.5
   1.49805 prot_Q6C9V7 [cytoplasm] + 4-aminobutanal [mitochondrion] + H2O [mitochondrion] + NAD [mitochondrion] -> gamma-aminobutyrate [mitochondrion] + 2 H+ [mitochondrion] + NADH [mitochondrion]
   Genes: YALI0D07942g
   KEGG R02549

117. Aminobutyraldehyde dehydrogenase, EC 1.2.1.5
   4.99168 prot_Q6C7J6 [cytoplasm] + 4-aminobutanal [mitochondrion] + H2O [mitochondrion] + NAD [mitochondrion] -> gamma-aminobutyrate [mitochondrion] + 2 H+ [mitochondrion] + NADH [mitochondrion]
   Genes: YALI0E00264g
   KEGG R02549

118. Aminobutyraldehyde dehydrogenase, EC 1.2.1.5
   1.03007 prot_Q6C2W9 [cytoplasm] + 4-aminobutanal [mitochondrion] + H2O [mitochondrion] + NAD [mitochondrion] -> gamma-aminobutyrate [mitochondrion] + 2 H+ [mitochondrion] + NADH [mitochondrion]
   Genes: YALI0F04444g
   KEGG R02549

119. formaldehyde dehydrogenase, EC 1.1.1.-, 1.1.1.1, 1.1.1.284
   0.467364 prot_Q6C297 + formaldehyde + glutathione + NAD -> H+ + NADH + S-formylglutathione  (cytoplasm)
   Genes: YALI0F09603g
   Note: Reaction included due to orthology and bidirectional BLAST with S. cerevisiae gene, added by getModelFromHomology

120. acyl-CoA oxidase (palmitoleoyl-CoA), EC 1.3.3.6
   5.24704 prot_O74934 [cytoplasm] + oxygen [peroxisome] + palmitoleoyl-CoA [peroxisome] -> hydrogen peroxide [peroxisome] + trans-2,cis-9-hexadecadienoyl-CoA [peroxisome]
   Genes: YALI0E32835g
   Evidence: PMID 12697341
   Note: POX2, POX4, POX5

121. acyl-CoA oxidase (palmitoleoyl-CoA), EC 1.3.3.6
   0.714663 prot_Q6C6T0 [cytoplasm] + oxygen [peroxisome] + palmitoleoyl-CoA [peroxisome] -> hydrogen peroxide [peroxisome] + trans-2,cis-9-hexadecadienoyl-CoA [peroxisome]
   Genes: YALI0E06567g
   Evidence: PMID 12697341
   Note: POX2, POX4, POX5

122. acyl-CoA oxidase (palmitoleoyl-CoA), EC 1.3.3.6
   1.26673 prot_O74936 [cytoplasm] + oxygen [peroxisome] + palmitoleoyl-CoA [peroxisome] -> hydrogen peroxide [peroxisome] + trans-2,cis-9-hexadecadienoyl-CoA [peroxisome]
   Genes: YALI0D24750g
   Evidence: PMID 12697341
   Note: POX2, POX4, POX5

123. acyl-CoA oxidase (palmitoleoyl-CoA), EC 1.3.3.6
   2.37085 prot_F2Z630 [cytoplasm] + oxygen [peroxisome] + palmitoleoyl-CoA [peroxisome] -> hydrogen peroxide [peroxisome] + trans-2,cis-9-hexadecadienoyl-CoA [peroxisome]
   Genes: YALI0C23859g
   Evidence: PMID 12697341
   Note: POX2, POX4, POX5

124. acyl-CoA oxidase (palmitoleoyl-CoA), EC 1.3.3.6
   5.15531 prot_F2Z627 [cytoplasm] + oxygen [peroxisome] + palmitoleoyl-CoA [peroxisome] -> hydrogen peroxide [peroxisome] + trans-2,cis-9-hexadecadienoyl-CoA [peroxisome]
   Genes: YALI0E27654g
   Evidence: PMID 12697341
   Note: POX2, POX4, POX5

125. acyl-CoA oxidase (palmitoleoyl-CoA), EC 1.3.3.6
   2.32789 prot_O74935 [cytoplasm] + oxygen [peroxisome] + palmitoleoyl-CoA [peroxisome] -> hydrogen peroxide [peroxisome] + trans-2,cis-9-hexadecadienoyl-CoA [peroxisome]
   Genes: YALI0F10857g
   Evidence: PMID 12697341
   Note: POX2, POX4, POX5

126. acyl-CoA oxidase (oleoyl-CoA), EC 1.3.3.6
   5.37312 prot_O74934 [cytoplasm] + oleoyl-CoA [peroxisome] + oxygen [peroxisome] -> hydrogen peroxide [peroxisome] + trans-2,cis-9-octadecadienoyl-CoA [peroxisome]
   Genes: YALI0E32835g
   Evidence: PMID 12697341
   Note: POX2, POX4, POX5

127. acyl-CoA oxidase (oleoyl-CoA), EC 1.3.3.6
   0.729813 prot_Q6C6T0 [cytoplasm] + oleoyl-CoA [peroxisome] + oxygen [peroxisome] -> hydrogen peroxide [peroxisome] + trans-2,cis-9-octadecadienoyl-CoA [peroxisome]
   Genes: YALI0E06567g
   Evidence: PMID 12697341
   Note: POX2, POX4, POX5

128. acyl-CoA oxidase (oleoyl-CoA), EC 1.3.3.6
   1.29803 prot_O74936 [cytoplasm] + oleoyl-CoA [peroxisome] + oxygen [peroxisome] -> hydrogen peroxide [peroxisome] + trans-2,cis-9-octadecadienoyl-CoA [peroxisome]
   Genes: YALI0D24750g
   Evidence: PMID 12697341
   Note: POX2, POX4, POX5

129. acyl-CoA oxidase (oleoyl-CoA), EC 1.3.3.6
   2.39529 prot_F2Z630 [cytoplasm] + oleoyl-CoA [peroxisome] + oxygen [peroxisome] -> hydrogen peroxide [peroxisome] + trans-2,cis-9-octadecadienoyl-CoA [peroxisome]
   Genes: YALI0C23859g
   Evidence: PMID 12697341
   Note: POX2, POX4, POX5

130. acyl-CoA oxidase (oleoyl-CoA), EC 1.3.3.6
   5.1952 prot_F2Z627 [cytoplasm] + oleoyl-CoA [peroxisome] + oxygen [peroxisome] -> hydrogen peroxide [peroxisome] + trans-2,cis-9-octadecadienoyl-CoA [peroxisome]
   Genes: YALI0E27654g
   Evidence: PMID 12697341
   Note: POX2, POX4, POX5

131. acyl-CoA oxidase (oleoyl-CoA), EC 1.3.3.6
   2.36514 prot_O74935 [cytoplasm] + oleoyl-CoA [peroxisome] + oxygen [peroxisome] -> hydrogen peroxide [peroxisome] + trans-2,cis-9-octadecadienoyl-CoA [peroxisome]
   Genes: YALI0F10857g
   Evidence: PMID 12697341
   Note: POX2, POX4, POX5

132. acetyl-CoA C-acyltransferase (acetyl-CoA), EC 2.3.1.16
   0.808164 prot_Q05493 [cytoplasm] + CoA [peroxisome] + acetoacetyl-CoA [peroxisome] -> 2 acetyl-CoA [peroxisome]
   Genes: YALI0E18568g
   Evidence: PMID 12697341
   Note: Reaction included due to orthology and bidirectional BLAST with S. cerevisiae gene, added by getModelFromHomology

133. acetyl-CoA C-acyltransferase (butanoyl-CoA), EC 2.3.1.16
   1.86259 prot_Q05493 [cytoplasm] + CoA [peroxisome] + 3-oxohexanoyl-CoA [peroxisome] -> acetyl-CoA [peroxisome] + butanoyl-CoA [peroxisome]
   Genes: YALI0E18568g
   Evidence: PMID 12697341
   Note: Reaction included due to orthology and bidirectional BLAST with S. cerevisiae gene, added by getModelFromHomology

134. acyl-CoA oxidase (butanoyl-CoA), EC 1.3.3.6
   1.03391 prot_O74936 [cytoplasm] + oxygen [peroxisome] + butanoyl-CoA [peroxisome] -> hydrogen peroxide [peroxisome] + trans-but-2-enoyl-CoA [peroxisome]
   Genes: YALI0D24750g
   Evidence: PMID 12697341
   Note: POX3, POX4, POX5

135. acyl-CoA oxidase (butanoyl-CoA), EC 1.3.3.6
   oxygen + butanoyl-CoA -> hydrogen peroxide + trans-but-2-enoyl-CoA  (peroxisome)
   Genes: YALI0D27654g
   Evidence: PMID 12697341
   Note: POX3, POX4, POX5

136. acyl-CoA oxidase (butanoyl-CoA), EC 1.3.3.6
   2.17278 prot_F2Z630 [cytoplasm] + oxygen [peroxisome] + butanoyl-CoA [peroxisome] -> hydrogen peroxide [peroxisome] + trans-but-2-enoyl-CoA [peroxisome]
   Genes: YALI0C23859g
   Evidence: PMID 12697341
   Note: POX3, POX4, POX5

137. acetyl-CoA C-acyltransferase (hexanoyl-CoA), EC 2.3.1.16
   1.86259 prot_Q05493 [cytoplasm] + CoA [peroxisome] + 3-oxooctanoyl-CoA [peroxisome] -> acetyl-CoA [peroxisome] + hexanoyl-CoA [peroxisome]
   Genes: YALI0E18568g
   Evidence: PMID 12697341
   Note: Reaction included due to orthology and bidirectional BLAST with S. cerevisiae gene, added by getModelFromHomology

138. acyl-CoA oxidase (hexanoyl-CoA), EC 1.3.3.6
   1.07851 prot_O74936 [cytoplasm] + oxygen [peroxisome] + hexanoyl-CoA [peroxisome] -> hydrogen peroxide [peroxisome] + trans-hex-2-enoyl-CoA [peroxisome]
   Genes: YALI0D24750g
   Evidence: PMID 12697341
   Note: POX3, POX4, POX5

139. acyl-CoA oxidase (hexanoyl-CoA), EC 1.3.3.6
   oxygen + hexanoyl-CoA -> hydrogen peroxide + trans-hex-2-enoyl-CoA  (peroxisome)
   Genes: YALI0D27654g
   Evidence: PMID 12697341
   Note: POX3, POX4, POX5

140. acyl-CoA oxidase (hexanoyl-CoA), EC 1.3.3.6
   2.19518 prot_F2Z630 [cytoplasm] + oxygen [peroxisome] + hexanoyl-CoA [peroxisome] -> hydrogen peroxide [peroxisome] + trans-hex-2-enoyl-CoA [peroxisome]
   Genes: YALI0C23859g
   Evidence: PMID 12697341
   Note: POX3, POX4, POX5

141. acetyl-CoA C-acyltransferase (stearoyl-CoA), EC 2.3.1.16
   1.86259 prot_Q05493 [cytoplasm] + CoA [peroxisome] + 3-oxoicosanoyl-CoA [peroxisome] -> acetyl-CoA [peroxisome] + stearoyl-CoA [peroxisome]
   Genes: YALI0E18568g
   Evidence: PMID 12697341
   Note: Reaction included due to orthology and bidirectional BLAST with S. cerevisiae gene, added by getModelFromHomology

142. acyl-CoA oxidase (octadecanoyl-CoA), EC 1.3.3.6
   1.28613 prot_O74936 [cytoplasm] + oxygen [peroxisome] + stearoyl-CoA [peroxisome] -> hydrogen peroxide [peroxisome] + trans-octadec-2-enoyl-CoA [peroxisome]
   Genes: YALI0D24750g

143. acetyl-CoA C-acyltransferase (icosanoyl-CoA), EC 2.3.1.16
   1.86259 prot_Q05493 [cytoplasm] + CoA [peroxisome] + 3-oxodocosanoyl-CoA [peroxisome] -> acetyl-CoA [peroxisome] + icosanoyl-CoA [peroxisome]
   Genes: YALI0E18568g
   Evidence: PMID 12697341
   Note: Reaction included due to orthology and bidirectional BLAST with S. cerevisiae gene, added by getModelFromHomology

144. acyl-CoA oxidase (icosanoyl-CoA), EC 1.3.3.6
   6.19813 prot_O74934 [cytoplasm] + oxygen [peroxisome] + icosanoyl-CoA [peroxisome] -> hydrogen peroxide [peroxisome] + trans-icos-2-enoyl-CoA [peroxisome]
   Genes: YALI0E32835g
   Evidence: PMID 12697341
   Note: POX2, POX4, POX5

145. acyl-CoA oxidase (icosanoyl-CoA), EC 1.3.3.6
   0.737243 prot_Q6C6T0 [cytoplasm] + oxygen [peroxisome] + icosanoyl-CoA [peroxisome] -> hydrogen peroxide [peroxisome] + trans-icos-2-enoyl-CoA [peroxisome]
   Genes: YALI0E06567g
   Evidence: PMID 12697341
   Note: POX2, POX4, POX5

146. acyl-CoA oxidase (icosanoyl-CoA), EC 1.3.3.6
   1.3112 prot_O74936 [cytoplasm] + oxygen [peroxisome] + icosanoyl-CoA [peroxisome] -> hydrogen peroxide [peroxisome] + trans-icos-2-enoyl-CoA [peroxisome]
   Genes: YALI0D24750g
   Evidence: PMID 12697341
   Note: POX2, POX4, POX5

147. acyl-CoA oxidase (icosanoyl-CoA), EC 1.3.3.6
   2.40291 prot_F2Z630 [cytoplasm] + oxygen [peroxisome] + icosanoyl-CoA [peroxisome] -> hydrogen peroxide [peroxisome] + trans-icos-2-enoyl-CoA [peroxisome]
   Genes: YALI0C23859g
   Evidence: PMID 12697341
   Note: POX2, POX4, POX5

148. acyl-CoA oxidase (icosanoyl-CoA), EC 1.3.3.6
   8.67045 prot_F2Z627 [cytoplasm] + oxygen [peroxisome] + icosanoyl-CoA [peroxisome] -> hydrogen peroxide [peroxisome] + trans-icos-2-enoyl-CoA [peroxisome]
   Genes: YALI0E27654g
   Evidence: PMID 12697341
   Note: POX2, POX4, POX5

149. acyl-CoA oxidase (icosanoyl-CoA), EC 1.3.3.6
   2.3417 prot_O74935 [cytoplasm] + oxygen [peroxisome] + icosanoyl-CoA [peroxisome] -> hydrogen peroxide [peroxisome] + trans-icos-2-enoyl-CoA [peroxisome]
   Genes: YALI0F10857g
   Evidence: PMID 12697341
   Note: POX2, POX4, POX5

150. acetyl-CoA C-acyltransferase (docosanoyl-CoA), EC 2.3.1.16
   1.86259 prot_Q05493 [cytoplasm] + CoA [peroxisome] + 3-oxotetracosanoyl-CoA [peroxisome] -> acetyl-CoA [peroxisome] + docosanoyl-CoA [peroxisome]
   Genes: YALI0E18568g
   Evidence: PMID 12697341
   Note: Reaction included due to orthology and bidirectional BLAST with S. cerevisiae gene, added by getModelFromHomology

151. acyl-CoA oxidase (docosanoyl-CoA), EC 1.3.3.6
   6.29058 prot_O74934 [cytoplasm] + oxygen [peroxisome] + docosanoyl-CoA [peroxisome] -> hydrogen peroxide [peroxisome] + trans-docos-2-enoyl-CoA [peroxisome]
   Genes: YALI0E32835g
   Evidence: PMID 12697341
   Note: POX2, POX4, POX5

152. acyl-CoA oxidase (docosanoyl-CoA), EC 1.3.3.6
   0.750449 prot_Q6C6T0 [cytoplasm] + oxygen [peroxisome] + docosanoyl-CoA [peroxisome] -> hydrogen peroxide [peroxisome] + trans-docos-2-enoyl-CoA [peroxisome]
   Genes: YALI0E06567g
   Evidence: PMID 12697341
   Note: POX2, POX4, POX5

153. acyl-CoA oxidase (docosanoyl-CoA), EC 1.3.3.6
   1.33469 prot_O74936 [cytoplasm] + oxygen [peroxisome] + docosanoyl-CoA [peroxisome] -> hydrogen peroxide [peroxisome] + trans-docos-2-enoyl-CoA [peroxisome]
   Genes: YALI0D24750g
   Evidence: PMID 12697341
   Note: POX2, POX4, POX5

154. acyl-CoA oxidase (docosanoyl-CoA), EC 1.3.3.6
   2.42403 prot_F2Z630 [cytoplasm] + oxygen [peroxisome] + docosanoyl-CoA [peroxisome] -> hydrogen peroxide [peroxisome] + trans-docos-2-enoyl-CoA [peroxisome]
   Genes: YALI0C23859g
   Evidence: PMID 12697341
   Note: POX2, POX4, POX5

155. acyl-CoA oxidase (docosanoyl-CoA), EC 1.3.3.6
   9.53322 prot_F2Z627 [cytoplasm] + oxygen [peroxisome] + docosanoyl-CoA [peroxisome] -> hydrogen peroxide [peroxisome] + trans-docos-2-enoyl-CoA [peroxisome]
   Genes: YALI0E27654g
   Evidence: PMID 12697341
   Note: POX2, POX4, POX5

156. acyl-CoA oxidase (docosanoyl-CoA), EC 1.3.3.6
   2.37506 prot_O74935 [cytoplasm] + oxygen [peroxisome] + docosanoyl-CoA [peroxisome] -> hydrogen peroxide [peroxisome] + trans-docos-2-enoyl-CoA [peroxisome]
   Genes: YALI0F10857g
   Evidence: PMID 12697341
   Note: POX2, POX4, POX5

157. acetyl-CoA C-acyltransferase (cis-tetradec-7-enoyl-CoA), EC 2.3.1.16
   1.86259 prot_Q05493 [cytoplasm] + CoA [peroxisome] + 3-oxo-cis-hexadec-9-enoyl-CoA [peroxisome] -> acetyl-CoA [peroxisome] + cis-tetradec-7-enoyl-CoA [peroxisome]
   Genes: YALI0E18568g
   Evidence: PMID 12697341
   Note: Reaction included due to orthology and bidirectional BLAST with S. cerevisiae gene, added by getModelFromHomology

158. acyl-CoA oxidase (cis-tetradec-7-enoyl-CoA), EC 1.3.3.6
   2.49909 prot_O74934 [cytoplasm] + oxygen [peroxisome] + cis-tetradec-7-enoyl-CoA [peroxisome] -> hydrogen peroxide [peroxisome] + trans-2,cis-7-tetradecadienoyl-CoA [peroxisome]
   Genes: YALI0E32835g
   Evidence: PMID 12697341
   Note: POX2, POX4, POX5

159. acyl-CoA oxidase (cis-tetradec-7-enoyl-CoA), EC 1.3.3.6
   2.50977 prot_Q6C6T0 [cytoplasm] + oxygen [peroxisome] + cis-tetradec-7-enoyl-CoA [peroxisome] -> hydrogen peroxide [peroxisome] + trans-2,cis-7-tetradecadienoyl-CoA [peroxisome]
   Genes: YALI0E06567g
   Evidence: PMID 12697341
   Note: POX2, POX4, POX5

160. acyl-CoA oxidase (cis-tetradec-7-enoyl-CoA), EC 1.3.3.6
   2.52264 prot_O74936 [cytoplasm] + oxygen [peroxisome] + cis-tetradec-7-enoyl-CoA [peroxisome] -> hydrogen peroxide [peroxisome] + trans-2,cis-7-tetradecadienoyl-CoA [peroxisome]
   Genes: YALI0D24750g
   Evidence: PMID 12697341
   Note: POX2, POX4, POX5

161. acyl-CoA oxidase (cis-tetradec-7-enoyl-CoA), EC 1.3.3.6
   2.53363 prot_F2Z630 [cytoplasm] + oxygen [peroxisome] + cis-tetradec-7-enoyl-CoA [peroxisome] -> hydrogen peroxide [peroxisome] + trans-2,cis-7-tetradecadienoyl-CoA [peroxisome]
   Genes: YALI0C23859g
   Evidence: PMID 12697341
   Note: POX2, POX4, POX5

162. acyl-CoA oxidase (cis-tetradec-7-enoyl-CoA), EC 1.3.3.6
   2.56409 prot_F2Z627 [cytoplasm] + oxygen [peroxisome] + cis-tetradec-7-enoyl-CoA [peroxisome] -> hydrogen peroxide [peroxisome] + trans-2,cis-7-tetradecadienoyl-CoA [peroxisome]
   Genes: YALI0E27654g
   Evidence: PMID 12697341
   Note: POX2, POX4, POX5

163. acyl-CoA oxidase (cis-tetradec-7-enoyl-CoA), EC 1.3.3.6
   2.54466 prot_O74935 [cytoplasm] + oxygen [peroxisome] + cis-tetradec-7-enoyl-CoA [peroxisome] -> hydrogen peroxide [peroxisome] + trans-2,cis-7-tetradecadienoyl-CoA [peroxisome]
   Genes: YALI0F10857g
   Evidence: PMID 12697341
   Note: POX2, POX4, POX5

164. acetyl-CoA C-acyltransferase (cis-dodec-5-enoyl-CoA), EC 2.3.1.16
   1.86259 prot_Q05493 [cytoplasm] + CoA [peroxisome] + 3-oxo-cis-tetradec-7-enoyl-CoA [peroxisome] -> acetyl-CoA [peroxisome] + cis-dodec-5-enoyl-CoA [peroxisome]
   Genes: YALI0E18568g
   Evidence: PMID 12697341
   Note: Reaction included due to orthology and bidirectional BLAST with S. cerevisiae gene, added by getModelFromHomology

165. acyl-CoA oxidase (cis-dodec-5-enoyl-CoA), EC 1.3.3.6
   2.49909 prot_O74934 [cytoplasm] + oxygen [peroxisome] + cis-dodec-5-enoyl-CoA [peroxisome] -> hydrogen peroxide [peroxisome] + trans-2,cis-5-dodecadienoyl-CoA [peroxisome]
   Genes: YALI0E32835g
   Evidence: PMID 12697341
   Note: POX2, POX4, POX5

Subsystem: Fatty acid degradation